CoA synthesis in Parabacteroides merdae ATCC 43184
Subsystem of AGORA2 Parabacteroides merdae ATCC 43184, a genome-scale metabolic model of Parabacteroides merdae ATCC 43184, version 2.01. It holds 11 reactions and 12 genes.
Reactions are grouped by the subsystem they have in other AGORA2 strains.

1. acyl-carrier protein synthase (ACPS1), EC 2.7.8.7
   apoprotein + CoA -> acyl carrier protein + H+ + adenosine 3,5-bismonophosphate(4-)  (cytoplasm)
   MetaNetX MNXR81542

2. 3-methyl-2-oxobutanoate hydroxymethyltransferase (MOHMT), EC 2.1.2.11
   3-methyl-2-oxobutanoate + H2O + 5,10-Methylenetetrahydrofolate -> 2-Dehydropantoate + 5,6,7,8-Tetrahydrofolate  (cytoplasm)
   Genes: 411477.4.2949.peg
   MetaNetX MNXR3626

3. 2-dehydropantoate 2-reductase (DPR), EC 1.1.1.169
   2-Dehydropantoate + H+ + NADPH -> NADP+ + (R)-Pantoate  (cytoplasm)
   Genes: 411477.4.2315.peg

4. pantothenate synthase (PANTS), EC 6.3.2.1
   beta-alanine + ATP + (R)-Pantoate -> AMP + H+ + (R)-Pantothenate + Diphosphate  (cytoplasm)
   Genes: 411477.4.1286.peg
   MetaNetX MNXR4088

5. Pantothenate Kinase (PNTK), EC 2.7.1.33
   ATP + (R)-Pantothenate -> D-4-Phosphopantothenate + ADP + H+  (cytoplasm)
   Genes: 411477.4.1240_9.peg or 411477.4.1887_8.peg
   Rhea 16376; KEGG R03018; MetaNetX MNXR103050

6. Phosphopantothenate-Cysteine Ligase (PPNCL3), EC 6.3.2.-, 6.3.2.5
   D-4-Phosphopantothenate + ATP + L-cysteine -> N-((R)-4-Phosphopantothenoyl)-L-cysteine + AMP + H+ + Diphosphate  (cytoplasm)
   Genes: 411477.4.peg.1955
   Rhea 25159; KEGG R04230; MetaNetX MNXR103120

7. Phosphopantothenoylcysteine Decarboxylase (PPCDC), EC 4.1.1.36
   N-((R)-4-Phosphopantothenoyl)-L-cysteine + H+ -> CO2 + Pantetheine 4-phosphate  (cytoplasm)
   Genes: 411477.4.1955.peg
   Rhea 16796; KEGG R03269; MetaNetX MNXR103098

8. Phosphopantetheine Adenylyltransferase (Ec 2.7.7.3) (PTPAT)
   ATP + H+ + Pantetheine 4-phosphate -> Dephospho-CoA + Diphosphate  (cytoplasm)
   Genes: 411477.4.1192_16.peg or 411477.4.1652_16.peg or 411477.4.3480_16.peg or 411477.4.924_15.peg
   MetaNetX MNXR4514

9. Dephospho Coenzyme A Kinase (DPCOAK), EC 2.7.1.24
   ATP + Dephospho-CoA -> ADP + CoA + H+  (cytoplasm)
   Genes: 411477.4.3205_12.peg
   Rhea 18248; KEGG R00130; MetaNetX MNXR97762

10. ATP:Pantothenate 4-Phosphotransferase (r0578), EC 2.7.1.33
   ATP + pantetheine <-> ADP + H+ + Pantetheine 4-phosphate  (cytoplasm)
   Genes: 411477.4.1240_9.peg or 411477.4.1887_8.peg
   MetaNetX MNXR5843

11. (R)-4-Phosphopantothenate:L-Cysteine Ligase Ec:6.3.2.5 (r0671)
   D-4-Phosphopantothenate + CTP + L-cysteine -> N-((R)-4-Phosphopantothenoyl)-L-cysteine + CMP + H+ + Diphosphate  (cytoplasm)
   Genes: 411477.4.1955.peg
   MetaNetX MNXR4400